Phenylalanine, tyrosine and tryptophan biosynthesis in Levilactobacillus koreensis
Subsystem of KBase model GCF_001050435.1, a genome-scale metabolic model of Levilactobacillus koreensis. It holds 13 reactions and 1 gene.
The model file names no subsystems; reactions are grouped by the subsystem or pathway that their identifiers have in BiGG, VMH, KEGG or MetaCyc, so a group may be only a fragment of its pathway.

1. Shikimate:NADP+ 3-oxidoreductase, EC 1.1.1.25, 1.1.1.282
   NADP + Shikimate <=> NADPH + H+ + 3-Dehydroshikimate  (cytosol)
   Genes: ABN16_RS08595

2. 3-Dehydroshikimate hydro-lyase, EC 4.2.1.118
   3-Dehydroshikimate => H2O + Protocatechuate  (cytosol)

3. N-(5-Phospho-D-ribosyl)anthranilate:pyrophosphate phosphoribosyl-transferase, EC 2.4.2.18
   Anthranilate + PRPP => PPi + H+ + N-5-phosphoribosyl-anthranilate  (cytosol)

4. N-(5-Phospho-beta-D-ribosyl)anthranilate ketol-isomerase, EC 5.3.1.24
   N-5-phosphoribosyl-anthranilate => 1-(2-carboxyphenylamino)-1-deoxyribulose 5-phosphate  (cytosol)

5. 1-(2-Carboxyphenylamino)-1-deoxy-D-ribulose-5-phosphate carboxy-lyase(cyclizing), EC 4.1.1.48
   H+ + 1-(2-carboxyphenylamino)-1-deoxyribulose 5-phosphate => H2O + CO2 + Indoleglycerol phosphate  (cytosol)

6. Phosphoenolpyruvate:D-erythrose-4-phosphate C-(1-carboxyvinyl)transferase (phosphate hydrolysing, 2-carboxy-2-oxoethyl-forming), EC 2.5.1.54, 4.1.2.15
   H2O + Phosphoenolpyruvate + D-Erythrose4-phosphate => Phosphate + DAHP  (cytosol)

7. 2-Dehydro-3-deoxy-D-arabino-heptonate 7-phosphate phosphate-lyase (cyclyzing), EC 4.2.3.4
   DAHP => Phosphate + 5-Dehydroquinate  (cytosol)

8. 3-Dehydroquinate hydro-lyase, EC 4.2.1.10
   5-Dehydroquinate => H2O + 3-Dehydroshikimate  (cytosol)

9. ATP:shikimate 3-phosphotransferase, EC 2.7.1.71
   ATP + Shikimate => ADP + H+ + 3-phosphoshikimate  (cytosol)

10. Phosphoenolpyruvate:3-phosphoshikimate 5-O-(1-carboxyvinyl)-transferase, EC 2.5.1.19
   Phosphoenolpyruvate + 3-phosphoshikimate => Phosphate + 5-O--1-Carboxyvinyl-3-phosphoshikimate  (cytosol)

11. 5-O-(1-Carboxyvinyl)-3-phosphoshikimate phosphate-lyase (chorismate-forming), EC 4.2.3.5
   5-O--1-Carboxyvinyl-3-phosphoshikimate => Phosphate + Chorismate  (cytosol)

12. Chorismate pyruvatemutase, EC 5.4.99.5
   Chorismate => Prephenate  (cytosol)

13. prephenate hydro-lyase (decarboxylating; phenylpyruvate-forming), EC 4.2.1.51, 4.2.1.91
   H+ + Prephenate => H2O + CO2 + Phenylpyruvate  (cytosol)